A KEGG organism pathway
Organism: Aspergillus clavatus (Eukaryotes > Fungi > Ascomycetes > Eurotiomycetes)
Genes are placed on KEGG's reference pathway by orthology. The organism may not use every step.

[Reaction sequence 1]
1. Nitrate => Nitrite. Nitrite + NAD+ + H2O <=> Nitrate + NADH + H+ (R00794, EC 1.7.1.1, 1.7.1.2). Catalysed by nitrate reductase (NAD(P)H): ACLA_013480, ACLA_022640. Alternatively: Nitrite + NADP+ + H2O <=> Nitrate + NADPH + H+ (R00796, EC 1.7.1.2, 1.7.1.3). Catalysed by nitrate reductase (NAD(P)H): ACLA_013480, ACLA_022640.
2. Nitrite => Ammonia. Ammonia + 3 NAD+ + 2 H2O <=> Nitrite + 3 NADH + 3 H+ (R00787, EC 1.7.1.4). Catalysed by nitrite reductase (NAD(P)H): ACLA_022630. Alternatively: Ammonia + 3 NADP+ + 2 H2O <=> Nitrite + 3 NADPH + 3 H+ (R00789, EC 1.7.1.4). Catalysed by nitrite reductase (NAD(P)H): ACLA_022630.

The pathway described above: Nitrogen cycle - Aspergillus clavatus
KEGG pathway act01310
Class: Pathway map

[Modules complete in this genome]
* Assimilatory nitrate reduction, nitrate => ammonia (M00531)
